all_models_refined (auz107/DS_Lab): Glycine, serine and threonine metabolism
Organism: Zea mays
33 reactions and 38 genes.
The model file names no subsystems; reactions are grouped by the subsystem or pathway that their identifiers have in BiGG, VMH, KEGG or MetaCyc, so a group may be only a fragment of its pathway.

1. Glycine:ferricytochrome-c oxidoreductase (deaminating)
   2 H+ + Ferrocytochrome c + NH3 + Glyoxylate -> H2O + Ferricytochrome c + Glycine  (cytosol)
   Genes: LOC103647610

2. S-Adenosyl-L-methionine:glycine N-methyltransferase
   S-Adenosyl-L-methionine + Glycine <-> S-Adenosyl-L-homocysteine + Sarcosine  (cytosol)
   Genes: LOC100273486

3. sarcosine:oxygen oxidoreductase (demethylating)
   H2O + Oxygen + Sarcosine -> H2O2 + Glycine + Formaldehyde  (cytosol)

4. Acetyl-CoA:glycine C-acetyltransferase
   Acetyl-CoA + Glycine <-> CoA + L-2-Amino-3-oxobutanoic acid  (cytosol)
   Genes: LOC100280338 or LOC103651634 or LOC103627780 or LOC103627780 or LOC100282615 or GRMZM2G068378 or LOC100282635 or LOC103627780 or LOC100280338 or LOC103627780 or LOC103627780 or LOC103627568 or LOC100382408 or LOC100382408 or LOC100192061 or LOC100384825 or LOC100192477 or LOC100193858 or LOC100278369

5. succinyl-CoA:glycine C-succinyltransferase (decarboxylating)
   H+ + Glycine + Succinyl-CoA <-> CO2 + 5-Aminolevulinate + CoA  (cytosol)
   Genes: LOC100280338 or LOC103651634 or LOC103627780 or LOC103627780 or LOC100282615 or GRMZM2G068378 or LOC100282635 or LOC103627780 or LOC100280338 or LOC103627780 or LOC103627780 or LOC103627568 or LOC100382408 or LOC100382408 or LOC100192061 or LOC100384825 or LOC100192477 or LOC100193858 or LOC100278369

6. 5,10-Methylenetetrahydrofolate:glycine hydroxymethyltransferase
   H2O + Glycine + 5,10-Methylenetetrahydrofolate <-> L-Serine + Tetrahydrofolate  (cytosol)

7. L-serine ammonia-lyase
   L-Serine <-> Pyruvate + NH3  (cytosol)
   Genes: LOC778432

8. L-Serine:pyruvate aminotransferase
   Pyruvate + L-Serine <-> L-Alanine + Hydroxypyruvate  (cytosol)
   Genes: LOC103626932

9. L-serine hydro-lyase [adding 1-C-(indol-3-yl)glycerol 3-phosphate; L-tryptophan and glyceraldehyde-3-phosphate-forming]
   L-Serine + Indoleglycerol phosphate <-> H2O + L-Tryptophan + D-Glyceraldehyde 3-phosphate  (cytosol)

10. S-aminomethyldihydrolipoylprotein:(6S)-tetrahydrofolate aminomethyltransferase (ammonia-forming)
   Tetrahydrofolate + S-Aminomethyldihydrolipoylprotein <-> NH3 + 5,10-Methylenetetrahydrofolate + Dihydrolipoylprotein  (cytosol)
   Genes: CCOAOMT2 and CCOAOMT2

11. dihydrolipoylprotein:NAD+ oxidoreductase
   NAD+ + Dihydrolipoylprotein -> H+ + NADH + Lipoylprotein  (cytosol)
   Genes: GRMZM2G052989 and LOC100284080

12. L-Allothreonine acetaldehyde-lyase
   L-Allothreonine <-> Acetaldehyde + Glycine  (cytosol)
   Genes: GRMZM2G062056

13. ATP:L-aspartate 4-phosphotransferase
   ATP + L-Aspartate <-> ADP + H+ + 4-Phospho-L-aspartate  (cytosol)
   Genes: LOC100383335

14. L-Aspartate-4-semialdehyde:NADP+ oxidoreductase (phosphorylating)
   Orthophosphate + NADP+ + L-Aspartate 4-semialdehyde <-> H+ + NADPH + 4-Phospho-L-aspartate  (cytosol)
   Genes: LOC100283131

15. O-phospho-L-serine phosphohydrolase
   H2O + H+ + O-Phospho-L-serine -> Orthophosphate + L-Serine  (cytosol)

16. 5,10-Methylenetetrahydrofolate:glycine hydroxymethyltransferase
   H2O + 5,10-Methylenetetrahydrofolate + Glycine <-> Tetrahydrofolate + L-Serine  (mitochondrion)

17. L-serine hydro-lyase (adding homocysteine; L-cystathionine-forming)
   H2O + L-Cystathionine -> L-Homocysteine + L-Serine  (cytosol)
   Genes: LOC100280338 or LOC103651634 or LOC103627780 or LOC103627780 or LOC100282615 or GRMZM2G068378 or LOC100282635 or LOC103627780 or LOC100280338 or LOC103627780 or LOC103627780 or LOC103627568 or LOC100382408 or LOC100382408 or LOC100192061 or LOC100384825 or LOC100192477 or LOC100193858 or LOC100278369

18. D-Glycerate:NAD+ 2-oxidoreductase
   H+ + NADH + Hydroxypyruvate -> NAD+ + D-Glycerate  (compartment p)
   Genes: LOC100273383

19. ATP:(R)-glycerate 3-phosphotransferase
   ATP + D-Glycerate -> 3-Phospho-D-glycerate + ADP + 2 H+  (compartment p)
   Genes: LOC100285661 or LOC100285661 or LOC100382424 or LOC100282107 or LOC100382424 or LOC103652794

20. 3-Phospho-D-glycerate:NAD+ 2-oxidoreductase
   NAD+ + 3-Phospho-D-glycerate <-> H+ + NADH + 3-Phosphonooxypyruvate  (cytosol)
   Genes: LOC100285632

21. ATP:L-homoserine O-phosphotransferase
   ATP + L-Homoserine -> ADP + 2 H+ + O-Phospho-L-homoserine  (cytosol)
   Genes: LOC100286018

22. O-phospho-L-homoserine phosphate-lyase (adding water;L-threonine-forming)
   H2O + O-Phospho-L-homoserine -> Orthophosphate + L-Threonine  (cytosol)

23. L-Homoserine:NAD+ oxidoreductase
   NAD+ + L-Homoserine <-> H+ + NADH + L-Aspartate 4-semialdehyde  (cytosol)
   Genes: LOC100286018

24. aminoacetone:oxygen oxidoreductase(deaminating)
   H2O + Oxygen + Aminoacetone -> H2O2 + NH3 + Methylglyoxal  (cytosol)
   Genes: LOC100283443

25. L-serine hydro-lyase [adding 1-C-(indol-3-yl)glycerol 3-phosphate; L-tryptophan and glyceraldehyde-3-phosphate-forming]
   L-Serine + Indoleglycerol phosphate <-> H2O + D-Glyceraldehyde 3-phosphate + L-Tryptophan  (compartment p)
   Genes: LOC103630432

26. glycine:lipoylprotein oxidoreductase (decarboxylating and acceptor-aminomethylating)
   Glycine + Lipoylprotein -> CO2 + S-Aminomethyldihydrolipoylprotein  (mitochondrion)
   Genes: GRMZM2G062056

27. 3-Phosphoserine:2-oxoglutarate aminotransferase
   H+ + 2-Oxoglutarate + O-Phospho-L-serine -> L-Glutamate + 3-Phosphonooxypyruvate  (cytosol)
   Genes: LOC100285945 and LOC100285945

28. choline,reduced-ferredoxin:oxygen oxidoreductase
   Reduced ferredoxin + Oxygen + Choline -> H2O + Oxidized ferredoxin + Betaine aldehyde  (cytosol)
   Genes: LOC100273985

29. p-cumic alcohol:NAD+ oxidoreductase
   H2O + NAD+ + Betaine aldehyde -> 2 H+ + NADH + Betaine  (cytosol)
   Genes: (LOC100282573) or LOC100282573

30. p-Cumic alcohol:NADP+ oxidoreductase
   H2O + NADP+ + Betaine aldehyde -> 2 H+ + NADPH + Betaine  (cytosol)

31. rxn12191
   NADP+ + Choline -> H+ + NADPH + Betaine aldehyde  (cytosol)
   Genes: LOC100285552

32. Glycine:2-oxoglutarate aminotransferase
   2-Oxoglutarate + Glycine <-> Glyoxylate + L-Glutamate  (compartment x)
   Genes: GRMZM2G454952

33. L-Serine:glyoxylate aminotransferase
   Glyoxylate + L-Serine -> Glycine + Hydroxypyruvate  (compartment x)
   Genes: LOC100279194

Genes: LOC778432, LOC103647610, LOC100273486, LOC100280338, LOC103651634, LOC103627780, LOC100282615, GRMZM2G068378, LOC100282635, LOC103627568, LOC100382408, LOC100192061, LOC100384825, LOC100192477, LOC100193858, LOC100278369, GRMZM2G454952, LOC100383335, LOC103626932, LOC100279194, LOC100273383, LOC100285632, LOC100285661, LOC100382424, LOC100282107, LOC103652794, LOC100286018, LOC100283131, LOC100283443, LOC100282573, LOC103630432, GRMZM2G062056, GRMZM2G052989, LOC100284080, CCOAOMT2, LOC100285945, LOC100273985, LOC100285552